Nucleotide Metabolism in an organism or community that the file does not name
Subsystem of NdisplodereJUm2807 (maureencarey/paradigm), a genome-scale metabolic model of an organism or community that the file does not name. It holds 6 reactions and 3 genes.
The model file names no subsystems; reactions are grouped by the subsystem or pathway that their identifiers have in BiGG, VMH, KEGG or MetaCyc, so a group may be only a fragment of its pathway.

- DATP + H2O => DADP + H+ + Phosphate in the cytosol. NTP2, encoded by NEDG_00484-t36_1-p1.
- DTTP + H2O => DTDP + H+ + Phosphate in the cytosol. DTTP nucleotidohydrolase (EC 3.6.1.39, 3.6.1.5), encoded by NEDG_00484-t36_1-p1.
- DUTP + H2O => DUDP + H+ + Phosphate in the cytosol. NTP8 (EC 3.6.1.39), encoded by NEDG_00484-t36_1-p1.
- ATP + Ammonium + UTP => ADP + CTP + 2 H+ + Phosphate in the cytosol. CTP synthase  NH3 (EC 6.3.4.2), encoded by NEDG_00248-t36_1-p1.
- CMP + H2O + H+ => Ammonium + UMP in the cytosol. CMP deaminase (EC 3.5.4.12), encoded by NEDG_01767-t36_1-p1.
- DCTP + H2O => DCDP + H+ + Phosphate in the cytosol. NTP6 (EC 3.6.1.15), encoded by NEDG_00484-t36_1-p1.